One subsystem of CS_bin_19_pep (JianfengLiu1/Biohydrogen_GEMs_iMeta), a genome-scale metabolic model of an organism or community that the file does not name: 27 reactions and 7 genes.
The model file names no subsystems; reactions are grouped by the subsystem or pathway that their identifiers have in BiGG, VMH, KEGG or MetaCyc, so a group may be only a fragment of its pathway.

reaction | equation | compartment | EC | gene rule | PMID
Alanine-Sodium symporter | L-Alanine [extracellular space] + Sodium [extracellular space] → L-Alanine [cytosol] + Sodium [cytosol] | several | - | CS_bin_19_GM001275 | -
Benzoate transport (diffusion) | Benzoate [extracellular space] ⇌ Benzoate [cytosol] | several | - | none (spontaneous) | -
CO2 transporter via diffusion | CO2 [extracellular space] ⇌ CO2 [cytosol] | several | - | none (spontaneous) | -
Cytidine transport in via sodium symport | Cytidine [extracellular space] + Sodium [extracellular space] → Cytidine [cytosol] + Sodium [cytosol] | several | - | CS_bin_19_GM000242 | -
Deoxyadenosine transport in via proton symport | Deoxyadenosine [extracellular space] + H+ [extracellular space] → Deoxyadenosine [cytosol] + H+ [cytosol] | several | - | CS_bin_19_GM000242 | -
Deoxycytidine transport in via proton symport | Deoxycytidine [extracellular space] + H+ [extracellular space] → Deoxycytidine [cytosol] + H+ [cytosol] | several | - | CS_bin_19_GM000242 | -
Deoxyuridine transport in via proton symport | Deoxyuridine [extracellular space] + H+ [extracellular space] → Deoxyuridine [cytosol] + H+ [cytosol] | several | - | CS_bin_19_GM000242 | -
Iron  II  transport | Fe2+ [extracellular space] → Fe2+ [cytosol] | several | - | CS_bin_19_GM000142 | -
D-glucose transport in via proton symport | D-Glucose [extracellular space] + H+ [extracellular space] → D-Glucose [cytosol] + H+ [cytosol] | several | - | CS_bin_19_GM000208 | -
Guanine transport | Guanine [extracellular space] ⇌ Guanine [cytosol] | several | - | CS_bin_19_GM001502 | -
H2O transport via diffusion | H2O [extracellular space] ⇌ H2O [cytosol] | several | - | CS_bin_19_GM000208 (can also be spontaneous) | -
Lactose transport via proton symport | H+ [extracellular space] + Lactose [extracellular space] → H+ [cytosol] + Lactose [cytosol] | several | - | - | -
Maltose transport in via proton symport | H+ [extracellular space] + Maltose [extracellular space] → H+ [cytosol] + Maltose [cytosol] | several | - | - | -
Nicotinic acid transport | Nicotinate [extracellular space] ⇌ Nicotinate [cytosol] | several | - | - | -
Sodium transport (uniport) | Sodium [extracellular space] → Sodium [cytosol] | several | - | CS_bin_19_GM000208 | -
Sodium proton antiporter  HNA is 11 | H+ [extracellular space] + Sodium [cytosol] → H+ [cytosol] + Sodium [extracellular space] | several | - | CS_bin_19_GM000697 | -
NMN permease | NMN [extracellular space] → NMN [cytosol] | several | - | - | -
Octadecenoate  n C181  transport in via uniport | Octadecenoate (n-C18:1) [extracellular space] ⇌ Octadecenoate (n-C18:1) [cytosol] | several | - | - | -
Spermidine transport in via proton antiport | H+ [extracellular space] + Spermidine [cytosol] → H+ [cytosol] + Spermidine [extracellular space] | several | - | - | -
Thymidine transport in via sodium symport | Sodium [extracellular space] + Thymidine [extracellular space] → Sodium [cytosol] + Thymidine [cytosol] | several | - | CS_bin_19_GM000242 | -
Thymine reversible transport via facilated diffusion | Thymine [extracellular space] ⇌ Thymine [cytosol] | several | - | CS_bin_19_GM001502 | -
Uracil transport via facilated diffusion | Uracil [extracellular space] ⇌ Uracil [cytosol] | several | - | CS_bin_19_GM001502 | -
Urea transport via facilitate diffusion | Urea [extracellular space] ⇌ Urea [cytosol] | several | - | CS_bin_19_GM000208 | -
Uridine transport in via proton symport | H+ [extracellular space] + Uridine [extracellular space] → H+ [cytosol] + Uridine [cytosol] | several | - | CS_bin_19_GM000242 | -
D xylose reversible transport | D-Xylose [extracellular space] ⇌ D-Xylose [cytosol] | several | - | CS_bin_19_GM001428 | -
Amino Acid-Polyamine-Organocation (APC) TCDB:2.A.3.3.2 | L-Citrulline [cytosol] ⇌ L-Citrulline [extracellular space] | several | - | - | -
Major Facilitator(MFS) TCDB:2.A.1.44.1 | L-Homoserine [extracellular space] ⇌ L-Homoserine [cytosol] | several | - | - | -

Genes: CS_bin_19_GM001275, CS_bin_19_GM000242, CS_bin_19_GM000142, CS_bin_19_GM000208, CS_bin_19_GM001502, CS_bin_19_GM000697, CS_bin_19_GM001428

Subsystem: Transport, extracellular